One subsystem of AGORA2 Streptococcus pneumoniae 8190 05, a genome-scale metabolic model of Streptococcus pneumoniae 8190 05, version 2.01: 5 reactions and 3 genes.

reaction | equation | compartment | EC | gene rule | PMID
Alanyl Aminopeptidase (Cys-Gly) | L-cysteinylglycine + H2O => L-cysteine + Glycine | cytosol | 3.4.11.1, 3.4.11.2, 3.4.11.23, 3.4.13.-, 3.4.13.18 | CN32_RS08330 or CN32_RS04325 | -
Gamma-Glutamylcysteine Synthetase | ATP + L-cysteine + L-glutamate => ADP + gamma-L-Glutamyl-L-cysteine + H+ + phosphate | cytosol | 6.3.2.2 | - | -
Glutathione Synthetase | ATP + gamma-L-Glutamyl-L-cysteine + Glycine => ADP + Reduced glutathione + H+ + phosphate | cytosol | 6.3.2.3 | - | -
glutathione disulfide reductase | 2 Reduced glutathione + NADP+ <=> Oxidized glutathione + H+ + NADPH | cytosol | 1.8.1.7 | CN32_RS06905 | -
Gamma-glutamyltransferase | L-cysteinylglycine + L-glutamate => Reduced glutathione + H2O | cytosol | 2.3.2.2 | - | -

Genes: CN32_RS08330, CN32_RS04325, CN32_RS06905

Subsystem: Glutathione metabolism